Arginine and proline metabolism in Adlercreutzia equolifaciens DSM 19450
Subsystem of KBase model GCF_000478885.1, a genome-scale metabolic model of Adlercreutzia equolifaciens DSM 19450. It holds 16 reactions and 13 genes.
The model file names no subsystems; reactions are grouped by the subsystem or pathway that their identifiers have in BiGG, VMH, KEGG or MetaCyc, so a group may be only a fragment of its pathway.

- H2O + L-Arginine -> NH3 + Citrulline in the cytosol. L-Arginine iminohydrolase (EC 3.5.3.6), encoded by AEQU_RS02545 and arcA and arcA and AEQU_RS02555 and arcA. KEGG R00552.
- 2-Oxoglutarate + N-Acetylornithine <-> L-Glutamate + 2-Acetamido-5-oxopentanoate in the cytosol. N2-Acetyl-L-ornithine:2-oxoglutarate aminotransferase (EC 2.6.1.11), encoded by AEQU_RS01445. KEGG R02283.
- ATP + L-Glutamate <-> ADP + L-Glutamyl 5-phosphate in the cytosol. ATP:L-glutamate 5-phosphotransferase (EC 2.7.2.11), encoded by proB. KEGG R00239.
- NADPH + H+ + L-Glutamyl 5-phosphate -> NADP + Phosphate + L-Glutamate5-semialdehyde in the cytosol. L-glutamate-5-semialdehyde:NADP+ 5-oxidoreductase (phosphorylating) (EC 1.2.1.41), encoded by AEQU_RS06625. KEGG R03313.
- L-Glutamate5-semialdehyde -> H2O + H+ + 1-Pyrroline-5-carboxylate in the cytosol. L-glutamate 5-semialdehyde dehydratase (spontaneous), no gene assigned. KEGG R03314.
- NADP + L-Proline <-> NADPH + 2 H+ + 1-Pyrroline-5-carboxylate in the cytosol. L-Proline:NADP+ 5-oxidoreductase (EC 1.5.1.2), encoded by proC. KEGG R01251.
- NAD + L-Proline <-> NADH + 2 H+ + 1-Pyrroline-5-carboxylate in the cytosol. L-Proline:NAD+ 5-oxidoreductase (EC 1.5.1.2), encoded by proC. KEGG R01248.
- Acetyl-CoA + L-Glutamate -> CoA + H+ + N-Acetyl-L-glutamate in the cytosol. Acetyl-CoA:L-glutamate N-acetyltransferase (EC 2.3.1.1), encoded by argJ. KEGG R00259.
- L-Glutamate + N-Acetylornithine <-> Ornithine + N-Acetyl-L-glutamate in the cytosol. N2-Acetyl-L-ornithine:L-glutamate N-acetyltransferase (EC 2.3.1.35), encoded by argJ. KEGG R02282.
- Ornithine + Carbamoylphosphate -> Phosphate + H+ + Citrulline in the cytosol. Carbamoyl-phosphate:L-ornithine carbamoyltransferase (EC 2.1.3.3), encoded by argF and argF and argF. KEGG R01398.
- Ornithine + H+ -> CO2 + Putrescine in the cytosol. L-ornithine carboxy-lyase (putrescine-forming) (EC 4.1.1.17), no gene assigned. KEGG R00670.
- ATP + N-Acetyl-L-glutamate <-> ADP + n-acetylglutamyl-phosphate in the cytosol. ATP:N-acetyl-L-glutamate 5-phosphotransferase (EC 2.7.2.8), encoded by argB. KEGG R02649.
- NADPH + H+ + n-acetylglutamyl-phosphate -> NADP + Phosphate + 2-Acetamido-5-oxopentanoate in the cytosol. N-acetyl-L-glutamate-5-semialdehyde:NADP+ 5-oxidoreductase (phosphrylating) (EC 1.2.1.38), encoded by argC. KEGG R03443.
- H2O + NADP + 4-Aminobutanal -> NADPH + 2 H+ + GABA in the cytosol. 4-Aminobutyraldehyde:NAD+ oxidoreductase (EC 1.2.1.3), encoded by AEQU_RS00440. KEGG R01986.
- H2O + NAD + 4-Aminobutanal -> NADH + 2 H+ + GABA in the cytosol. 4-aminobutanal:NAD+ 1-oxidoreductase (EC 1.2.1.-, 1.2.1.19, 1.2.1.3), encoded by AEQU_RS00440. KEGG R02549.
- H2O + Agmatine -> NH3 + N-Carbamoylputrescine in the cytosol. Agmatine iminohydrolase (EC 3.5.3.12), encoded by AEQU_RS09565. KEGG R01416.

Genes: proB, argJ, AEQU_RS02545, arcA, AEQU_RS02555, AEQU_RS01445, argB, proC, AEQU_RS00440, AEQU_RS06625, argC, AEQU_RS09565, argF